Glucosinolate biosynthesis in Arabidopsis thaliana
Subsystem of Model Exported from COBRA Toolbox (emilpaulitz/PCM), a genome-scale metabolic model of Arabidopsis thaliana. It holds 3 reactions and 1 gene.

1. L-Leucine:2-oxoglutarate aminotransferase (R01090), EC 2.6.1.42
   alpha-Ketoglutarate, 2-Oxoglutarate + L-Leucine ⇌ Glutamate + 4-Methyl-2-oxopentanoate  (chloroplast)
   Genes: Lj2g3v1983990.1
   Rhea 18321, 18322; KEGG R01090; MetaNetX MNXR192685

2. L-Valine:2-oxoglutarate aminotransferase (R01214), EC 2.6.1.42
   alpha-Ketoglutarate, 2-Oxoglutarate + L-Valine ⇌ Glutamate + 3-Methyl-2-oxobutanoate  (chloroplast)
   Genes: Lj2g3v1983990.1
   Rhea 24813, 24814; KEGG R01214; MetaNetX MNXR96230

3. L-Isoleucine:2-oxoglutarate aminotransferase (R02199), EC 2.6.1.42
   alpha-Ketoglutarate, 2-Oxoglutarate + H+, proton + L-Isoleucine ⇌ Glutamate + (S)-3-Methyl-2-oxopentanoic acid  (chloroplast)
   Genes: Lj2g3v1983990.1
   Rhea 24801, 24802; KEGG R02199; MetaNetX MNXR198610